AGORA2 Escherichia coli KTE56: O-glycan degradation
Organism: Escherichia coli KTE56
5 reactions and 2 genes.

1. GD1b synthase
   CMP-N-acetyl-beta-neuraminate(2-) + ganglioside GM1 <-> CMP + GD1b + H+  (cytosol)
   Genes: A1SK_RS08215

2. GD2 synthase
   N-Acetyl-D-galactosaminyl-1,4-beta-N-acetylneuraminyl-2,3-alpha-D- galactosyl-1,4-beta-D-glucosylceramide + CMP-N-acetyl-beta-neuraminate(2-) <-> CMP + GD2 + H+  (cytosol)
   Genes: A1SK_RS08215

3. GQ1 synthase
   CMP-N-acetyl-beta-neuraminate(2-) + GT1a <-> CMP + GQ1 + H+  (cytosol)
   Genes: A1SK_RS08215

4. GT1b synthase
   CMP-N-acetyl-beta-neuraminate(2-) + N-acetylneuraminosyl-D-galactosyl-N-acetyl-D-galactosaminyl-(N-acetylneuraminosyl)-D-galactosyl-D-glucosylceramide dianion <-> CMP + GT1b + H+  (cytosol)
   Genes: A1SK_RS08215

5. Sialidase, Cytosol (Neu2)
   GT1b + H2O -> N-acetylneuraminate + GD1b  (cytosol)
   Genes: WP_000871504.1

Genes: A1SK_RS08215, WP_000871504.1